One subsystem of AGORA2 Helicobacter pylori UM034, a genome-scale metabolic model of Helicobacter pylori UM034, version 2.01: 19 reactions and 10 genes.
Reactions are grouped by the subsystem they have in other AGORA2 strains.

- Aldophosphamide + H+ + NADH ⇌ Alcophosphamide + NAD+ in the cytoplasm. alcophosphamide:NAD+ oxidoreductase, encoded by H267_RS0105710.
- H2O + NAD+ + o-Formylbenzoic acid ⇌ 2 H+ + NADH + Phthalate in the cytoplasm. 2-carboxybenzaldehyde dehydrogenase, encoded by H267_RS0107255 or WP_024117359.1.
- cis-3-Chloro-2-propene-1-ol + NAD+ ⇌ cis-3-Chloroallyl aldehyde + H+ + NADH in the cytoplasm. cis-3-Chloro-2-propene-1-ol:NAD+ oxidoreductase, encoded by H267_RS0105710.
- 5-Deoxy-5-fluorocytidine + H2O + H+ ⇌ 5-Deoxy-5-fluorouridine + Ammonium in the cytoplasm. 5-deoxy-5-fluorocytidine aminohydrolase, encoded by H267_RS0105560.
- formaldehyde + Mycothiol + NAD+ ⇌ H+ + NADH + S-Formylmycothiol in the cytoplasm. formaldehyde:NAD+ oxidoreductase (mycothiol-formylating), encoded by H267_RS0107255 or WP_024117359.1.
- 5-Fluorouracil + H+ + 5-Phospho-alpha-D-ribose 1-diphosphate ⇌ 5-Fluorouridine monophosphate + Diphosphate in the cytoplasm. 5-fluorouridine monophosphate:diphosphate phospho-alpha-D-ribosyl-transferase, encoded by WP_024116952.1.
- ATP + Guanidinoethyl methyl phosphate ⇌ ADP + H+ + N-Phosphoguanidinoethyl methyl phosphate in the cytoplasm. ATP:guanidinoethyyl-methyl-phosphate phosphotransferase, encoded by H267_RS0101610.
- Chloral Hydrate + H+ + NADH → Trichloroethanol + H2O + NAD+ in the cytoplasm. Trichloroethanol:NAD+ Oxidoreductase (EC 1.1.1.1), encoded by H267_RS0105710.
- 2-Hydroxy-4-hydroxymethyl-benzaldehyde + H2O + NAD+ ⇌ 4-Hydroxymethylsalicylate + 2 H+ + NADH in the cytoplasm. 4-Hydroxymethylsalicylaldehyde: NAD+ Oxidoreductase, encoded by H267_RS0107255 or WP_024117359.1.
- 1-Hydroxy-2-naphthaldehyde + H2O + NAD+ ⇌ 1-Hydroxy-2-naphthoate + 2 H+ + NADH in the cytoplasm. 1-Hydroxy-2-naphthaldehyde: NAD+ Oxidoreductase, encoded by WP_024117359.1 or H267_RS0107255.
- 4-Hydroxy-5-phenyltetrahydro-1,3-oxazin-2-one + NAD+ ⇌ 5-Phenyl-1,3-oxazinane-2,4-dione + H+ + NADH in the cytoplasm. 4-hydroxy-5-phenyltetrahydro-1,3-oxazin-2-one:NAD+ oxidoreductase, encoded by H267_RS0105710.
- ATP + Deoxy-5-methylcytidylate ⇌ 5-Methyldeoxycytidine diphosphate + ADP in the cytoplasm. ATP:5-methyldeoxycytidine-5-phosphate phosphotransferase, encoded by WP_024116397.1.
- H2O + 2-Hydroxy-3-methylbenzaldehyde + NAD+ ⇌ 3-Methylsalicylate + 2 H+ + NADH in the cytoplasm. 3-Methylsalicylaldehyde: NAD+ Oxidoreductase, encoded by H267_RS0107255 or WP_024117359.1.
- 1-Naphthaldehyde + H2O + NAD+ ⇌ alpha-Naphthoic acid + 2 H+ + NADH in the cytoplasm. 1-Naphthaldehyde: NAD+ Oxidoreductase, encoded by WP_024117359.1 or H267_RS0107255.
- 2-Naphthaldehyde + H2O + NAD+ ⇌ beta-Naphthoic acid + 2 H+ + NADH in the cytoplasm. 2-Naphthaldehyde: NAD+ Oxidoreductase, encoded by WP_024117359.1 or H267_RS0107255.
- 2-Phenyl-1,3-propanediol monocarbamate + NAD+ ⇌ 3-Carbamoyl-2-phenylpropionaldehyde + H+ + NADH in the cytoplasm. 2-phenyl-1,3-propanediol monocarbamate:NAD+ oxidoreductase, encoded by H267_RS0105710.
- NAD+ + trans-3-Chloro-2-propene-1-ol ⇌ H+ + NADH + trans-3-Chloroallyl aldehyde in the cytoplasm. trans-3-Chloro-2-propene-1-ol:NAD+ oxidoreductase, encoded by H267_RS0105710.
- 6-Thioinosine 5-monophosphate + H2O + NAD+ ⇌ 6-Thioxanthine 5-monophosphate + H+ + NADH in the cytoplasm. 6-thioinosine 5-monophosphate:NAD+ oxidoreductase, encoded by WP_024116433.1.
- ATP + Viomycin ⇌ ADP + H+ + O-Phosphoviomycin in the cytoplasm. ATP:viomycin O-phosphotransferase, encoded by H267_RS0108135 or WP_024117468.1.

Genes: H267_RS0105710, H267_RS0107255, WP_024117359.1, H267_RS0105560, WP_024116952.1, H267_RS0101610, WP_024116397.1, WP_024116433.1, H267_RS0108135, WP_024117468.1

Subsystem: Xenobiotics metabolism